Metabolic pathways - Methanosarcina siciliae HI350 (part 2 of 5)
KEGG pathway msz01100
Organism: Methanosarcina siciliae HI350 (Prokaryotes > Archaea > Methanobacteriota > Methanosarcina)
Projected from a reference pathway through KEGG orthologs, so not all of it need apply to this organism.

[Ornithine biosynthesis, glutamate => ornithine (module M00028, complete in this genome)]
1) L-Glutamate <=> N-Acetyl-L-glutamate. Acetyl-CoA + L-Glutamate <=> CoA + N-Acetyl-L-glutamate (R00259, EC 2.3.1.1). Catalysed by amino-acid N-acetyltransferase: MSSIH_0194, MSSIH_3561; glutamate N-acetyltransferase / amino-acid N-acetyltransferase: MSSIH_0991.
2) N-Acetyl-L-glutamate <=> N-Acetyl-L-glutamate 5-phosphate. ATP + N-Acetyl-L-glutamate <=> ADP + N-Acetyl-L-glutamate 5-phosphate (R02649, EC 2.7.2.8). Catalysed by acetylglutamate kinase: MSSIH_3789.
3) N-Acetyl-L-glutamate 5-phosphate <=> N-Acetyl-L-glutamate 5-semialdehyde. N-Acetyl-L-glutamate 5-semialdehyde + Orthophosphate + NADP+ <=> N-Acetyl-L-glutamate 5-phosphate + NADPH + H+ (R03443, EC 1.2.1.38). Catalysed by N-acetyl-gamma-glutamyl-phosphate reductase: MSSIH_0993.
4) N-Acetyl-L-glutamate 5-semialdehyde <=> N-Acetylornithine. N-Acetylornithine + 2-Oxoglutarate <=> N-Acetyl-L-glutamate 5-semialdehyde + L-Glutamate (R02283, EC 2.6.1.11). Catalysed by acetylornithine/N-succinyldiaminopimelate aminotransferase: MSSIH_0087, MSSIH_3892.
5) N-Acetylornithine <=> L-Ornithine. N-Acetylornithine + L-Glutamate <=> L-Ornithine + N-Acetyl-L-glutamate (R02282, EC 2.3.1.35). Catalysed by glutamate N-acetyltransferase / amino-acid N-acetyltransferase: MSSIH_0991.

[Pyrimidine ribonucleotide biosynthesis, UMP => UDP/UTP,CDP/CTP (module M00052, complete in this genome)]
1) UMP <=> UDP. ATP + UMP <=> ADP + UDP (R00158, EC 2.7.4.22). Catalysed by uridylate kinase: MSSIH_0318.
2) UDP <=> UTP. ATP + UDP <=> ADP + UTP (R00156, EC 2.7.4.6). Catalysed by nucleoside-diphosphate kinase: MSSIH_1681.
3) UTP <=> CTP. ATP + UTP + Ammonia <=> ADP + Orthophosphate + CTP (R00571, EC 6.3.4.2). Catalysed by CTP synthase: MSSIH_1235. Alternatively: ATP + UTP + L-Glutamine + H2O <=> ADP + Orthophosphate + CTP + L-Glutamate (R00573, EC 6.3.4.2). Catalysed by CTP synthase: MSSIH_1235.
4) CTP <=> CDP. ATP + CDP <=> ADP + CTP (R00570, EC 2.7.4.6). Catalysed by nucleoside-diphosphate kinase: MSSIH_1681.

[Citrate cycle, first carbon oxidation, oxaloacetate => 2-oxoglutarate (module M00010, complete in this genome)]
1) Oxaloacetate + Acetyl-CoA <=> Citrate. Citrate + CoA <=> Acetyl-CoA + H2O + Oxaloacetate (R00351, EC 2.3.3.1, 2.3.3.3). Catalysed by citrate synthase: MSSIH_0202; citrate (Re)-synthase: MSSIH_3354.
2) Citrate <=> Isocitrate. Citrate <=> cis-Aconitate + H2O (R01325, EC 4.2.1.3). Catalysed by aconitate hydratase: MSSIH_0203. Then: Isocitrate <=> cis-Aconitate + H2O (R01900, EC 4.2.1.3). Catalysed by aconitate hydratase: MSSIH_0203. Alternatively: Citrate <=> Isocitrate (R01324, EC 4.2.1.3). Catalysed by aconitate hydratase: MSSIH_0203.
3) Isocitrate <=> 2-Oxoglutarate. Isocitrate + NAD+ <=> 2-Oxoglutarate + CO2 + NADH + H+ (R00709, EC 1.1.1.41). Catalysed by isocitrate dehydrogenase (NAD+): MSSIH_3353.

[Molybdenum cofactor biosynthesis, GTP => molybdenum cofactor (module M00880, complete in this genome)]
1) GTP <=> (8S)-3',8-Cyclo-7,8-dihydroguanosine 5'-triphosphate. GTP + S-Adenosyl-L-methionine + Reduced acceptor <=> (8S)-3',8-Cyclo-7,8-dihydroguanosine 5'-triphosphate + 5'-Deoxyadenosine + L-Methionine + Acceptor (R09394, EC 4.1.99.22). Catalysed by GTP 3',8-cyclase: MSSIH_0074.
2) (8S)-3',8-Cyclo-7,8-dihydroguanosine 5'-triphosphate <=> Precursor Z. (8S)-3',8-Cyclo-7,8-dihydroguanosine 5'-triphosphate + H2O <=> Precursor Z + Diphosphate (R11372, EC 4.6.1.17). Catalysed by cyclic pyranopterin monophosphate synthase: MSSIH_2844.
3) Precursor Z <=> Molybdopterin. Precursor Z + 2 Thiocarboxy-[sulfur-carrier protein] <=> Molybdopterin + 2 Sulfur-carrier protein (R09395, EC 2.8.1.12). Catalysed by molybdopterin synthase catalytic subunit: MSSIH_1762.
4) Molybdopterin <=> Adenylated molybdopterin. ATP + Molybdopterin <=> Diphosphate + Adenylated molybdopterin (R09726, EC 2.7.7.75). Catalysed by molybdopterin adenylyltransferase: MSSIH_0151.
5) Adenylated molybdopterin <=> Molybdoenzyme molybdenum cofactor. Adenylated molybdopterin + Molybdate <=> Molybdoenzyme molybdenum cofactor + AMP + H2O (R09735, EC 2.10.1.1). Catalysed by molybdopterin molybdotransferase: MSSIH_3495, MSSIH_3571.

[Thiamine biosynthesis, archaea, AIR (+ NAD+) => TMP/TPP (module M00896, complete in this genome)]
1) Glycine + NAD+ <=> ADP-5-ethyl-4-methylthiazole-2-carboxylate. NAD+ + Glycine + Hydrogen sulfide <=> Nicotinamide + ADP-5-ethyl-4-methylthiazole-2-carboxylate + 3 H2O (R12026, EC 2.4.2.59). Catalysed by sulfide-dependent adenosine diphosphate thiazole synthase: MSSIH_2497.
2) ADP-5-ethyl-4-methylthiazole-2-carboxylate <=> 2-(2-Carboxy-4-methylthiazol-5-yl)ethyl phosphate. Reaction R10711. No gene is listed for this step.
3) New starting compound: Aminoimidazole ribotide <=> 4-Amino-2-methyl-5-(phosphooxymethyl)pyrimidine. Aminoimidazole ribotide + S-Adenosyl-L-methionine <=> 4-Amino-2-methyl-5-(phosphooxymethyl)pyrimidine + 5'-Deoxyadenosine + L-Methionine + Formate + CO (R03472, EC 4.1.99.17). Catalysed by phosphomethylpyrimidine synthase: MSSIH_2219, MSSIH_3551.
4) 4-Amino-2-methyl-5-(phosphooxymethyl)pyrimidine <=> 4-Amino-5-hydroxymethyl-2-methylpyrimidine diphosphate. ATP + 4-Amino-2-methyl-5-(phosphooxymethyl)pyrimidine <=> ADP + 4-Amino-5-hydroxymethyl-2-methylpyrimidine diphosphate (R04509, EC 2.7.4.7). Catalysed by hydroxymethylpyrimidine kinase / phosphomethylpyrimidine kinase / thiamine-phosphate diphosphorylase: MSSIH_1070.
5) 4-Amino-5-hydroxymethyl-2-methylpyrimidine diphosphate + 2-(2-Carboxy-4-methylthiazol-5-yl)ethyl phosphate <=> Thiamin monophosphate. 4-Amino-5-hydroxymethyl-2-methylpyrimidine diphosphate + 2-(2-Carboxy-4-methylthiazol-5-yl)ethyl phosphate <=> Thiamin monophosphate + Diphosphate + CO2 (R10712, EC 2.5.1.3). Catalysed by thiamine-phosphate pyrophosphorylase: MSSIH_1436; hydroxymethylpyrimidine kinase / phosphomethylpyrimidine kinase / thiamine-phosphate diphosphorylase: MSSIH_1070.
6) Thiamin monophosphate <=> Thiamin diphosphate. ATP + Thiamin monophosphate <=> ADP + Thiamin diphosphate (R00617, EC 2.7.4.16). Catalysed by thiamine-monophosphate kinase: MSSIH_3879.

[GABA (gamma-Aminobutyrate) shunt (module M00027, complete in this genome)]
1) L-Glutamate <=> 4-Aminobutanoate. L-Glutamate <=> 4-Aminobutanoate + CO2 (R00261, EC 4.1.1.15). Catalysed by glutamate decarboxylase: MSSIH_1791.
2) 4-Aminobutanoate <=> Succinate semialdehyde. 4-Aminobutanoate + 2-Oxoglutarate <=> Succinate semialdehyde + L-Glutamate (R01648, EC 2.6.1.19). Catalysed by 4-aminobutyrate aminotransferase: MSSIH_2506.
3) Succinate semialdehyde <=> Succinate. Succinate semialdehyde + NAD+ + H2O <=> Succinate + NADH + H+ (R00713, EC 1.2.1.16). Catalysed by succinate-semialdehyde dehydrogenase / glutarate-semialdehyde dehydrogenase: MSSIH_2677. Alternatively: Succinate semialdehyde + NADP+ + H2O <=> Succinate + NADPH + H+ (R00714, EC 1.2.1.16, 1.2.1.79). Catalysed by succinate-semialdehyde dehydrogenase / glutarate-semialdehyde dehydrogenase: MSSIH_2677.

[Adenine ribonucleotide biosynthesis, IMP => ADP,ATP (module M00049, complete in this genome)]
1) IMP <=> N6-(1,2-Dicarboxyethyl)-AMP. GTP + IMP + L-Aspartate <=> GDP + Orthophosphate + N6-(1,2-Dicarboxyethyl)-AMP (R01135, EC 6.3.4.4). Catalysed by adenylosuccinate synthase: MSSIH_3470.
2) N6-(1,2-Dicarboxyethyl)-AMP <=> AMP. N6-(1,2-Dicarboxyethyl)-AMP <=> Fumarate + AMP (R01083, EC 4.3.2.2). Catalysed by adenylosuccinate lyase: MSSIH_3243.
3) AMP <=> ADP. ATP + AMP <=> 2 ADP (R00127, EC 2.7.4.3). Catalysed by adenylate kinase: MSSIH_2920; adenylate kinase: MSSIH_3081.
4) ADP <=> ATP. ATP + NDP <=> ADP + Nucleoside triphosphate (R00331, EC 2.7.4.6). Catalysed by nucleoside-diphosphate kinase: MSSIH_1681.

[dTDP-L-Rha biosynthesis, Glc-1P => dTDP-L-Rha (module M00793, complete in this genome)]
1) D-Glucose 1-phosphate <=> dTDP-glucose. dTTP + D-Glucose 1-phosphate <=> Diphosphate + dTDP-glucose (R02328, EC 2.7.7.24). Catalysed by glucose-1-phosphate thymidylyltransferase: MSSIH_1146, MSSIH_2392, MSSIH_2860; UDP-N-acetylglucosamine diphosphorylase / glucose-1-phosphate thymidylyltransferase / UDP-N-acetylgalactosamine diphosphorylase / glucosamine-1-phosphate N-acetyltransferase / galactosamine-1-phosphate N-acetyltransferase: MSSIH_1143.
2) dTDP-glucose <=> dTDP-4-oxo-6-deoxy-D-glucose. dTDP-glucose <=> dTDP-4-oxo-6-deoxy-D-glucose + H2O (R06513, EC 4.2.1.46). Catalysed by dTDP-glucose 4,6-dehydratase: MSSIH_2862, MSSIH_3112.
3) dTDP-4-oxo-6-deoxy-D-glucose <=> dTDP-4-dehydro-beta-L-rhamnose (R06514, EC 5.1.3.13). Catalysed by dTDP-4-dehydrorhamnose 3,5-epimerase: MSSIH_1869, MSSIH_2863, MSSIH_3113.
4) dTDP-4-dehydro-beta-L-rhamnose <=> dTDP-L-rhamnose. dTDP-L-rhamnose + NADP+ <=> dTDP-4-dehydro-beta-L-rhamnose + NADPH + H+ (R02777, EC 1.1.1.133). Catalysed by dTDP-4-dehydrorhamnose reductase: MSSIH_2861.

[Coenzyme F430 biosynthesis, sirohydrochlorin => coenzyme F430 (module M00836, complete in this genome)]
1) Sirohydrochlorin <=> Nickel-sirohydrochlorin. Sirohydrochlorin + Nickel(2+) <=> Nickel-sirohydrochlorin + 2 H+ (R11626, EC 4.99.1.11). Catalysed by sirohydrochlorin cobalto/nickelchelatase: MSSIH_1080, MSSIH_2811.
2) Nickel-sirohydrochlorin <=> Nickel-sirohydrochlorin a,c-diamide. Nickel-sirohydrochlorin + 2 ATP + 2 L-Glutamine + 2 H2O <=> Nickel-sirohydrochlorin a,c-diamide + 2 ADP + 2 L-Glutamate + 2 Orthophosphate (R11627, EC 6.3.5.12). Catalysed by Ni-sirohydrochlorin a,c-diamide synthase: MSSIH_2815.
3) Nickel-sirohydrochlorin a,c-diamide <=> 15,17(3)-Seco-F430-17(3)-acid. ATP + Nickel-sirohydrochlorin a,c-diamide + 3 Reduced acceptor + H2O <=> ADP + Orthophosphate + 15,17(3)-Seco-F430-17(3)-acid + 3 Acceptor (R11628, EC 6.3.3.7). Catalysed by Ni-sirohydrochlorin a,c-diamide reductive cyclase subunit CfbC: MSSIH_2814; Ni-sirohydrochlorin a,c-diamide reductive cyclase subunit CfbD: MSSIH_2813.
4) 15,17(3)-Seco-F430-17(3)-acid <=> Coenzyme F430. 15,17(3)-Seco-F430-17(3)-acid + ATP <=> Coenzyme F430 + ADP + Orthophosphate (R11629, EC 6.4.1.9). Catalysed by coenzyme F430 synthetase: MSSIH_2812.

[UDP-GlcNAc biosynthesis, prokaryotes, Fru-6P => UDP-GlcNAc (module M00909, complete in this genome)]
1) D-Fructose 6-phosphate <=> D-Glucosamine 6-phosphate. L-Glutamine + D-Fructose 6-phosphate <=> L-Glutamate + D-Glucosamine 6-phosphate (R00768, EC 2.6.1.16). Catalysed by glutamine---fructose-6-phosphate transaminase (isomerizing): MSSIH_1145.
2) D-Glucosamine 6-phosphate <=> alpha-D-Glucosamine 1-phosphate. alpha-D-Glucosamine 1-phosphate <=> D-Glucosamine 6-phosphate (R02060, EC 5.4.2.10). Catalysed by phosphoglucosamine mutase: MSSIH_1144.
3) alpha-D-Glucosamine 1-phosphate <=> N-Acetyl-alpha-D-glucosamine 1-phosphate. Acetyl-CoA + alpha-D-Glucosamine 1-phosphate <=> CoA + N-Acetyl-alpha-D-glucosamine 1-phosphate (R05332, EC 2.3.1.157). Catalysed by UDP-N-acetylglucosamine diphosphorylase / glucose-1-phosphate thymidylyltransferase / UDP-N-acetylgalactosamine diphosphorylase / glucosamine-1-phosphate N-acetyltransferase / galactosamine-1-phosphate N-acetyltransferase: MSSIH_1143.
4) N-Acetyl-alpha-D-glucosamine 1-phosphate <=> UDP-N-acetyl-alpha-D-glucosamine. UTP + N-Acetyl-alpha-D-glucosamine 1-phosphate <=> Diphosphate + UDP-N-acetyl-alpha-D-glucosamine (R00416, EC 2.7.7.23). Catalysed by UDP-N-acetylglucosamine diphosphorylase / glucose-1-phosphate thymidylyltransferase / UDP-N-acetylgalactosamine diphosphorylase / glucosamine-1-phosphate N-acetyltransferase / galactosamine-1-phosphate N-acetyltransferase: MSSIH_1143.

[Thiamine salvage pathway, HMP/HET => TMP (module M00899, complete in this genome)]
1) 5-(2-Hydroxyethyl)-4-methylthiazole <=> 4-Methyl-5-(2-phosphooxyethyl)thiazole. ATP + 5-(2-Hydroxyethyl)-4-methylthiazole <=> ADP + 4-Methyl-5-(2-phosphooxyethyl)thiazole (R04448, EC 2.7.1.50). Catalysed by hydroxyethylthiazole kinase: MSSIH_1435.
2) New starting compound: 4-Amino-5-hydroxymethyl-2-methylpyrimidine <=> 4-Amino-2-methyl-5-(phosphooxymethyl)pyrimidine. ATP + 4-Amino-5-hydroxymethyl-2-methylpyrimidine <=> ADP + 4-Amino-2-methyl-5-(phosphooxymethyl)pyrimidine (R03471, EC 2.7.1.49). Catalysed by hydroxymethylpyrimidine kinase / phosphomethylpyrimidine kinase / thiamine-phosphate diphosphorylase: MSSIH_1070.
3) 4-Amino-2-methyl-5-(phosphooxymethyl)pyrimidine <=> 4-Amino-5-hydroxymethyl-2-methylpyrimidine diphosphate. Reaction R04509 (MSSIH_1070), as in step 4 of module M00896.
4) 4-Amino-5-hydroxymethyl-2-methylpyrimidine diphosphate + 4-Methyl-5-(2-phosphooxyethyl)thiazole <=> Thiamin monophosphate. 4-Amino-5-hydroxymethyl-2-methylpyrimidine diphosphate + 4-Methyl-5-(2-phosphooxyethyl)thiazole <=> Diphosphate + Thiamin monophosphate (R03223, EC 2.5.1.3). Catalysed by thiamine-phosphate pyrophosphorylase: MSSIH_1436; hydroxymethylpyrimidine kinase / phosphomethylpyrimidine kinase / thiamine-phosphate diphosphorylase: MSSIH_1070.

[Serine biosynthesis, glycerate-3P => serine (module M00020, complete in this genome)]
1) 3-Phospho-D-glycerate <=> 3-Phosphonooxypyruvate. 3-Phospho-D-glycerate + NAD+ <=> 3-Phosphonooxypyruvate + NADH + H+ (R01513, EC 1.1.1.95). Catalysed by D-3-phosphoglycerate dehydrogenase / 2-oxoglutarate reductase: MSSIH_0484.
2) 3-Phosphonooxypyruvate <=> O-Phospho-L-serine. O-Phospho-L-serine + 2-Oxoglutarate <=> 3-Phosphonooxypyruvate + L-Glutamate (R04173, EC 2.6.1.52). Catalysed by phosphoserine aminotransferase: MSSIH_2107.
3) O-Phospho-L-serine <=> L-Serine. O-Phospho-L-serine + H2O <=> L-Serine + Orthophosphate (R00582, EC 3.1.3.3). Catalysed by phosphoserine phosphatase: MSSIH_3646.

[C10-C20 isoprenoid biosynthesis, bacteria (module M00364, complete in this genome)]
1) Dimethylallyl diphosphate + Isopentenyl diphosphate <=> Geranyl diphosphate. Dimethylallyl diphosphate + Isopentenyl diphosphate <=> Diphosphate + Geranyl diphosphate (R01658, EC 2.5.1.1). Catalysed by geranylgeranyl diphosphate synthase, type I: MSSIH_0497.
2) Geranyl diphosphate + Isopentenyl diphosphate <=> trans,trans-Farnesyl diphosphate. Geranyl diphosphate + Isopentenyl diphosphate <=> Diphosphate + trans,trans-Farnesyl diphosphate (R02003, EC 2.5.1.10). Catalysed by geranylgeranyl diphosphate synthase, type I: MSSIH_0497.
3) trans,trans-Farnesyl diphosphate + Isopentenyl diphosphate <=> Geranylgeranyl diphosphate. trans,trans-Farnesyl diphosphate + Isopentenyl diphosphate <=> Diphosphate + Geranylgeranyl diphosphate (R02061, EC 2.5.1.29). Catalysed by geranylgeranyl diphosphate synthase, type I: MSSIH_0497.

[Proline biosynthesis, glutamate => proline (module M00015, complete in this genome)]
1) L-Glutamate <=> L-Glutamyl 5-phosphate. ATP + L-Glutamate <=> ADP + L-Glutamyl 5-phosphate (R00239, EC 2.7.2.11). Catalysed by glutamate 5-kinase: MSSIH_1864, MSSIH_3483.
2) L-Glutamyl 5-phosphate <=> L-Glutamate 5-semialdehyde. L-Glutamate 5-semialdehyde + Orthophosphate + NADP+ <=> L-Glutamyl 5-phosphate + NADPH + H+ (R03313, EC 1.2.1.41). Catalysed by glutamate-5-semialdehyde dehydrogenase: MSSIH_3484.
3) L-Glutamate 5-semialdehyde <=> (S)-1-Pyrroline-5-carboxylate. L-Glutamate 5-semialdehyde <=> (S)-1-Pyrroline-5-carboxylate + H2O (R03314). Non-enzymatic.
4) (S)-1-Pyrroline-5-carboxylate <=> L-Proline. L-Proline + NADP+ <=> (S)-1-Pyrroline-5-carboxylate + NADPH + H+ (R01251, EC 1.5.1.2). Catalysed by pyrroline-5-carboxylate reductase: MSSIH_3482.

[Isoleucine biosynthesis, pyruvate => 2-oxobutanoate (module M00535, complete in this genome)]
1) Pyruvate <=> (R)-2-Methylmalate. Acetyl-CoA + Pyruvate + H2O <=> (R)-2-Methylmalate + CoA (R07399, EC 2.3.3.21). Catalysed by (R)-citramalate synthase: MSSIH_3125.
2) (R)-2-Methylmalate <=> 2-Methylmaleate. (R)-2-Methylmalate <=> 2-Methylmaleate + H2O (R03896, EC 4.2.1.35). Catalysed by 3-isopropylmalate/(R)-2-methylmalate dehydratase large subunit: MSSIH_1562; 3-isopropylmalate/(R)-2-methylmalate dehydratase small subunit: MSSIH_0162.
3) 2-Methylmaleate <=> D-erythro-3-Methylmalate. 2-Methylmaleate + H2O <=> D-erythro-3-Methylmalate (R03898, EC 4.2.1.35). Catalysed by 3-isopropylmalate/(R)-2-methylmalate dehydratase large subunit: MSSIH_1562; 3-isopropylmalate/(R)-2-methylmalate dehydratase small subunit: MSSIH_0162.
4) D-erythro-3-Methylmalate <=> 2-Oxobutanoate. Reaction R00994. No gene is listed for this step.

[Acetyl-CoA pathway, CO2 => acetyl-CoA (module M00422, complete in this genome)]
1) CO2 <=> CO. CO + H2O + 2 Oxidized ferredoxin <=> CO2 + 2 Reduced ferredoxin + 2 H+ (R07157, EC 1.2.7.4). Catalysed by anaerobic carbon-monoxide dehydrogenase, CODH/ACS complex subunit alpha: MSSIH_2982, MSSIH_3137, MSSIH_3621; anaerobic carbon-monoxide dehydrogenase, CODH/ACS complex subunit epsilon: MSSIH_2983, MSSIH_3138; anaerobic carbon-monoxide dehydrogenase iron sulfur subunit: MSSIH_1232; anaerobic carbon-monoxide dehydrogenase catalytic subunit: MSSIH_0886.
2) CO <=> Acetyl-CoA. Reaction R09096 (MSSIH_2984, MSSIH_3139, MSSIH_2987, MSSIH_3141, MSSIH_2988, MSSIH_3142), as in step 3 of module M00357. Alternatively: Acetyl-CoA + Tetrahydrosarcinapterin <=> CoA + 5-Methyl-H4SPT + CO (R10219). Catalysed by acetyl-CoA decarbonylase/synthase, CODH/ACS complex subunit beta: MSSIH_2984, MSSIH_3139; acetyl-CoA decarbonylase/synthase, CODH/ACS complex subunit delta: MSSIH_2987, MSSIH_3141; acetyl-CoA decarbonylase/synthase, CODH/ACS complex subunit gamma: MSSIH_2988, MSSIH_3142.

[Pentose phosphate pathway, archaea, fructose-6P => ribose-5P (module M00580, complete in this genome)]
1) D-Fructose 6-phosphate <=> D-arabino-Hex-3-ulose 6-phosphate. D-arabino-Hex-3-ulose 6-phosphate <=> D-Fructose 6-phosphate (R05339, EC 5.3.1.27). Catalysed by 6-phospho-3-hexuloisomerase: MSSIH_1568; 3-hexulose-6-phosphate synthase / 6-phospho-3-hexuloisomerase: MSSIH_3802.
2) D-arabino-Hex-3-ulose 6-phosphate <=> D-Ribulose 5-phosphate. D-Ribulose 5-phosphate + Formaldehyde <=> D-arabino-Hex-3-ulose 6-phosphate (R05338, EC 4.1.2.43). Catalysed by bifunctional enzyme Fae/Hps: MSSIH_0039; 3-hexulose-6-phosphate synthase / 6-phospho-3-hexuloisomerase: MSSIH_3802.
3) D-Ribulose 5-phosphate <=> D-Ribose 5-phosphate. D-Ribose 5-phosphate <=> D-Ribulose 5-phosphate (R01056, EC 5.3.1.6). Catalysed by ribose 5-phosphate isomerase A: MSSIH_1440.

[Leucine biosynthesis, 2-oxoisovalerate => 2-oxoisocaproate (module M00432, complete in this genome)]
1) 3-Methyl-2-oxobutanoic acid + Acetyl-CoA <=> alpha-Isopropylmalate. alpha-Isopropylmalate + CoA <=> Acetyl-CoA + 3-Methyl-2-oxobutanoic acid + H2O (R01213, EC 2.3.3.13). Catalysed by 2-isopropylmalate synthase: MSSIH_0036.
2) alpha-Isopropylmalate => (2R,3S)-3-Isopropylmalate. alpha-Isopropylmalate <=> 2-Isopropylmaleate + H2O (R03968, EC 4.2.1.33). Catalysed by 3-isopropylmalate/(R)-2-methylmalate dehydratase large subunit: MSSIH_1562; 3-isopropylmalate/(R)-2-methylmalate dehydratase small subunit: MSSIH_0162. Then: (2R,3S)-3-Isopropylmalate <=> 2-Isopropylmaleate + H2O (R04001, EC 4.2.1.33). Catalysed by 3-isopropylmalate/(R)-2-methylmalate dehydratase large subunit: MSSIH_1562; 3-isopropylmalate/(R)-2-methylmalate dehydratase small subunit: MSSIH_0162.
3) (2R,3S)-3-Isopropylmalate <=> 4-Methyl-2-oxopentanoate. Reaction R04426 then R01652. No gene is listed for this step.

[Arginine biosynthesis, ornithine => arginine (module M00844, complete in this genome)]
1) Carbamoyl phosphate + L-Ornithine <=> L-Citrulline. Carbamoyl phosphate + L-Ornithine <=> Orthophosphate + L-Citrulline (R01398, EC 2.1.3.3). Catalysed by ornithine carbamoyltransferase: MSSIH_1209.
2) L-Citrulline + L-Aspartate <=> N-(L-Arginino)succinate. ATP + L-Citrulline + L-Aspartate <=> AMP + Diphosphate + N-(L-Arginino)succinate (R01954, EC 6.3.4.5). Catalysed by argininosuccinate synthase: MSSIH_2358.
3) N-(L-Arginino)succinate <=> L-Arginine + Fumarate. N-(L-Arginino)succinate <=> Fumarate + L-Arginine (R01086, EC 4.3.2.1). Catalysed by argininosuccinate lyase: MSSIH_2338.

[Heme biosynthesis, archaea, siroheme => heme (module M00847, complete in this genome)]
1) Siroheme <=> 12,18-Didecarboxysiroheme. Siroheme <=> 12,18-Didecarboxysiroheme + 2 CO2 (R12000, EC 4.1.1.111). Catalysed by siroheme decarboxylase: MSSIH_0469, MSSIH_0470.
2) 12,18-Didecarboxysiroheme <=> Fe-coproporphyrin III (R12001). Catalysed by Fe-coproporphyrin III synthase: MSSIH_2642.
3) Fe-coproporphyrin III <=> Heme. Fe-coproporphyrin III + 2 S-Adenosyl-L-methionine <=> Heme + 2 CO2 + 2 5'-Deoxyadenosine + 2 L-Methionine (R12002, EC 1.3.98.6). Catalysed by AdoMet-dependent heme synthase: MSSIH_0468.

[GDP-Man biosynthesis, Fru-6P => GDP-Man (module M01000, complete in this genome)]
1) D-Fructose 6-phosphate <=> D-Mannose 6-phosphate. D-Mannose 6-phosphate <=> D-Fructose 6-phosphate (R00772, EC 5.3.1.8). Catalysed by mannose-1-phosphate guanylyltransferase / mannose-6-phosphate isomerase: MSSIH_3114.
2) D-Mannose 6-phosphate <=> D-Mannose 1-phosphate (R01818, EC 5.4.2.8). Catalysed by phosphomannomutase / phosphoglucomutase: MSSIH_0196.
3) D-Mannose 1-phosphate <=> GDP-mannose. GTP + D-Mannose 1-phosphate <=> Diphosphate + GDP-mannose (R00885, EC 2.7.7.13). Catalysed by mannose-1-phosphate guanylyltransferase: MSSIH_2579; mannose-1-phosphate guanylyltransferase / mannose-6-phosphate isomerase: MSSIH_3114.

[Cysteine biosynthesis, serine => cysteine (module M00021, complete in this genome)]
1) L-Serine <=> O-Acetyl-L-serine. L-Serine + Acetyl-CoA <=> O-Acetyl-L-serine + CoA (R00586, EC 2.3.1.30). Catalysed by serine O-acetyltransferase: MSSIH_1437, MSSIH_1637, MSSIH_2032.
2) O-Acetyl-L-serine + Hydrogen sulfide <=> L-Cysteine. O-Acetyl-L-serine + Hydrogen sulfide <=> L-Cysteine + Acetate (R00897, EC 2.5.1.47). Catalysed by cysteine synthase: MSSIH_1438.

[CAM (Crassulacean acid metabolism), dark (module M00168, complete in this genome)]
1) Phosphoenolpyruvate + CO2 <=> Oxaloacetate. Orthophosphate + Oxaloacetate <=> H2O + Phosphoenolpyruvate + CO2 (R00345, EC 4.1.1.31). Catalysed by phosphoenolpyruvate carboxylase: MSSIH_2773.
2) Oxaloacetate <=> (S)-Malate. (S)-Malate + NAD+ <=> Oxaloacetate + NADH + H+ (R00342, EC 1.1.1.37). Catalysed by malate dehydrogenase: MSSIH_0701.

[Cobalamin biosynthesis, anaerobic, uroporphyrinogen III => sirohydrochlorin => cobyrinate a,c-diamide (module M00924, partly present)]
1) Uroporphyrinogen III <=> Precorrin 2. 2 S-Adenosyl-L-methionine + Uroporphyrinogen III <=> 2 S-Adenosyl-L-homocysteine + Precorrin 2 (R03194, EC 2.1.1.107). Catalysed by uroporphyrin-III C-methyltransferase: MSSIH_2644.
2) Precorrin 2 <=> Sirohydrochlorin. Precorrin 2 + NAD+ <=> Sirohydrochlorin + NADH + H+ (R03947, EC 1.3.1.76). Catalysed by precorrin-2 dehydrogenase: MSSIH_0471.
3) Sirohydrochlorin <=> Cobalt-sirohydrochlorin. Sirohydrochlorin + Cobalt ion <=> Cobalt-sirohydrochlorin + 2 H+ (R05807, EC 4.99.1.3). Catalysed by sirohydrochlorin cobalto/nickelchelatase: MSSIH_1080, MSSIH_2811.
4) Cobalt-sirohydrochlorin <=> Cobalt-factor III. Cobalt-sirohydrochlorin + S-Adenosyl-L-methionine <=> Cobalt-factor III + S-Adenosyl-L-homocysteine (R05808, EC 2.1.1.151). Catalysed by precorrin-2/cobalt-factor-2 C20-methyltransferase: MSSIH_3356.
5) Cobalt-factor III <=> Cobalt-precorrin 4. S-Adenosyl-L-methionine + Cobalt-factor III + Reduced acceptor <=> S-Adenosyl-L-homocysteine + Cobalt-precorrin 4 + Acceptor (R11580, EC 2.1.1.272). Catalysed by precorrin-3B C17-methyltransferase / cobalt-factor III methyltransferase: MSSIH_3360.
6) Cobalt-precorrin 4 <=> Cobalt-precorrin 5A. Cobalt-precorrin 4 + S-Adenosyl-L-methionine <=> Cobalt-precorrin 5A + S-Adenosyl-L-homocysteine (R05810, EC 2.1.1.271). Catalysed by precorrin-4/cobalt-precorrin-4 C11-methyltransferase: MSSIH_3357.
7) Cobalt-precorrin 5A <=> Cobalt-precorrin 5B. Cobalt-precorrin 5A + H2O <=> Cobalt-precorrin 5B + Acetaldehyde (R07772, EC 3.7.1.12). Catalysed by cobalt-precorrin 5A hydrolase: MSSIH_3358, MSSIH_3359.
8) Cobalt-precorrin 5B <=> Cobalt-precorrin 6. Cobalt-precorrin 5B + S-Adenosyl-L-methionine <=> Cobalt-precorrin 6 + S-Adenosyl-L-homocysteine (R07773, EC 2.1.1.195). Catalysed by cobalt-precorrin-5B (C1)-methyltransferase: MSSIH_0420.
9) Cobalt-precorrin 6 <=> Cobalt-dihydro-precorrin 6. Reaction R05812. No gene is listed for this step.
10) Cobalt-dihydro-precorrin 6 <=> Cobalt-precorrin 7. Cobalt-dihydro-precorrin 6 + S-Adenosyl-L-methionine <=> Cobalt-precorrin 7 + S-Adenosyl-L-homocysteine + CO2 (R07774, EC 2.1.1.196). Catalysed by cobalt-precorrin-6B (C15)-methyltransferase: MSSIH_3355.
11) Cobalt-precorrin 7 <=> Cobalt-precorrin 8. Cobalt-precorrin 7 + S-Adenosyl-L-methionine <=> Cobalt-precorrin 8 + S-Adenosyl-L-homocysteine (R07775, EC 2.1.1.289). Catalysed by cobalt-precorrin-7 (C5)-methyltransferase: MSSIH_0419.
12) Cobalt-precorrin 8 <=> Cobyrinate (R05814, EC 5.4.99.60). Catalysed by precorrin-8X/cobalt-precorrin-8 methylmutase: MSSIH_3361.
13) Cobyrinate <=> Cob(II)yrinate a,c diamide. Cobyrinate + 2 L-Glutamine + 2 ATP + 2 H2O <=> Cob(II)yrinate a,c diamide + 2 L-Glutamate + 2 ADP + 2 Orthophosphate (R05815, EC 6.3.5.11). Catalysed by cobyrinic acid a,c-diamide synthase: MSSIH_0075.

[De novo purine biosynthesis, PRPP + glutamine => IMP (module M00048, partly present)]
1) 5-Phospho-alpha-D-ribose 1-diphosphate + L-Glutamine <=> 5-Phosphoribosylamine. 5-Phosphoribosylamine + Diphosphate + L-Glutamate <=> L-Glutamine + 5-Phospho-alpha-D-ribose 1-diphosphate + H2O (R01072, EC 2.4.2.14). Catalysed by amidophosphoribosyltransferase: MSSIH_1072.
2) 5-Phosphoribosylamine <=> 5'-Phosphoribosylglycinamide. ATP + 5-Phosphoribosylamine + Glycine <=> ADP + Orthophosphate + 5'-Phosphoribosylglycinamide (R04144, EC 6.3.4.13). Catalysed by phosphoribosylamine---glycine ligase: MSSIH_1210.
3) 5'-Phosphoribosylglycinamide <=> 5'-Phosphoribosyl-N-formylglycinamide. 10-Formyltetrahydrofolate + 5'-Phosphoribosylglycinamide <=> Tetrahydrofolate + 5'-Phosphoribosyl-N-formylglycinamide (R04325, EC 2.1.2.2). Catalysed by phosphoribosylglycinamide formyltransferase 1: MSSIH_0265, MSSIH_1049.
4) 5'-Phosphoribosyl-N-formylglycinamide <=> 2-(Formamido)-N1-(5'-phosphoribosyl)acetamidine. ATP + 5'-Phosphoribosyl-N-formylglycinamide + L-Glutamine + H2O <=> ADP + Orthophosphate + 2-(Formamido)-N1-(5'-phosphoribosyl)acetamidine + L-Glutamate (R04463, EC 6.3.5.3). Catalysed by phosphoribosylformylglycinamidine synthase subunit PurS: MSSIH_1779; phosphoribosylformylglycinamidine synthase subunit PurQ / glutaminase: MSSIH_1780; phosphoribosylformylglycinamidine synthase subunit PurL: MSSIH_3326.
5) 2-(Formamido)-N1-(5'-phosphoribosyl)acetamidine <=> Aminoimidazole ribotide. ATP + 2-(Formamido)-N1-(5'-phosphoribosyl)acetamidine <=> ADP + Orthophosphate + Aminoimidazole ribotide (R04208, EC 6.3.3.1). Catalysed by phosphoribosylformylglycinamidine cyclo-ligase: MSSIH_0098.
6) Aminoimidazole ribotide <=> 5-Carboxyamino-1-(5-phospho-D-ribosyl)imidazole. Reaction R07404. No gene is listed for this step.
7) 5-Carboxyamino-1-(5-phospho-D-ribosyl)imidazole <=> 1-(5-Phospho-D-ribosyl)-5-amino-4-imidazolecarboxylate (R07405, EC 5.4.99.18). Catalysed by 5-(carboxyamino)imidazole ribonucleotide mutase: MSSIH_1575.
8) 1-(5-Phospho-D-ribosyl)-5-amino-4-imidazolecarboxylate <=> 1-(5'-Phosphoribosyl)-5-amino-4-(N-succinocarboxamide)-imidazole. ATP + 1-(5-Phospho-D-ribosyl)-5-amino-4-imidazolecarboxylate + L-Aspartate <=> ADP + Orthophosphate + 1-(5'-Phosphoribosyl)-5-amino-4-(N-succinocarboxamide)-imidazole (R04591, EC 6.3.2.6). Catalysed by phosphoribosylaminoimidazole-succinocarboxamide synthase: MSSIH_3331.
9) 1-(5'-Phosphoribosyl)-5-amino-4-(N-succinocarboxamide)-imidazole <=> 1-(5'-Phosphoribosyl)-5-amino-4-imidazolecarboxamide. 1-(5'-Phosphoribosyl)-5-amino-4-(N-succinocarboxamide)-imidazole <=> Fumarate + 1-(5'-Phosphoribosyl)-5-amino-4-imidazolecarboxamide (R04559, EC 4.3.2.2). Catalysed by adenylosuccinate lyase: MSSIH_3243.
10) 1-(5'-Phosphoribosyl)-5-amino-4-imidazolecarboxamide <=> 1-(5'-Phosphoribosyl)-5-formamido-4-imidazolecarboxamide. 10-Formyltetrahydrofolate + 1-(5'-Phosphoribosyl)-5-amino-4-imidazolecarboxamide <=> Tetrahydrofolate + 1-(5'-Phosphoribosyl)-5-formamido-4-imidazolecarboxamide (R04560, EC 2.1.2.3). Catalysed by phosphoribosylaminoimidazolecarboxamide formyltransferase / IMP cyclohydrolase: MSSIH_3283. Alternatively: Formate + ATP + 1-(5'-Phosphoribosyl)-5-amino-4-imidazolecarboxamide <=> ADP + Orthophosphate + 1-(5'-Phosphoribosyl)-5-formamido-4-imidazolecarboxamide (R06975, EC 6.3.4.23). Catalysed by 5-formaminoimidazole-4-carboxamide-1-(beta)-D-ribofuranosyl 5'-monophosphate synthetase: MSSIH_0165, MSSIH_3038.
11) 1-(5'-Phosphoribosyl)-5-formamido-4-imidazolecarboxamide <=> IMP. IMP + H2O <=> 1-(5'-Phosphoribosyl)-5-formamido-4-imidazolecarboxamide (R01127, EC 3.5.4.10). Catalysed by phosphoribosylaminoimidazolecarboxamide formyltransferase / IMP cyclohydrolase: MSSIH_3283.

[Reductive citrate cycle (Arnon-Buchanan cycle) (module M00173, partly present)]
1) Acetyl-CoA <=> Pyruvate. 2 Reduced ferredoxin + Acetyl-CoA + CO2 + 2 H+ <=> 2 Oxidized ferredoxin + Pyruvate + CoA (R01196, EC 1.2.7.1, 1.2.7.11). Catalysed by pyruvate ferredoxin oxidoreductase alpha subunit: MSSIH_3853; pyruvate ferredoxin oxidoreductase beta subunit: MSSIH_2073, MSSIH_3852; pyruvate ferredoxin oxidoreductase delta subunit: MSSIH_3854; pyruvate ferredoxin oxidoreductase gamma subunit: MSSIH_3855; 2-oxoglutarate/2-oxoacid ferredoxin oxidoreductase subunit alpha: MSSIH_2604; 2-oxoglutarate/2-oxoacid ferredoxin oxidoreductase subunit beta: MSSIH_2603.
2) Pyruvate <=> Phosphoenolpyruvate. ATP + Pyruvate + H2O <=> AMP + Phosphoenolpyruvate + Orthophosphate (R00199, EC 2.7.9.2). Catalysed by pyruvate, water dikinase: MSSIH_1955. Alternatively: ATP + Pyruvate + Orthophosphate <=> AMP + Phosphoenolpyruvate + Diphosphate (R00206, EC 2.7.9.1). Catalysed by pyruvate, orthophosphate dikinase: MSSIH_0498.
3) Phosphoenolpyruvate <=> Oxaloacetate. Reaction R00345 (MSSIH_2773), as in step 1 of module M00168.
Alternative to steps 2-3: Pyruvate <=> Oxaloacetate. ATP + Pyruvate + HCO3- <=> ADP + Orthophosphate + Oxaloacetate (R00344, EC 6.4.1.1). Catalysed by pyruvate carboxylase subunit A: MSSIH_0562; pyruvate carboxylase subunit B: MSSIH_0561.
4) Oxaloacetate <=> (S)-Malate. Reaction R00342 (MSSIH_0701), as in step 2 of module M00168.
5) (S)-Malate <=> Fumarate. (S)-Malate <=> Fumarate + H2O (R01082, EC 4.2.1.2). Catalysed by fumarate hydratase subunit alpha: MSSIH_1303; fumarate hydratase subunit beta: MSSIH_1302.
6) Fumarate <=> Succinate. Reaction R02164 or R00402. No gene is listed for this step.
7) Succinate <=> Succinyl-CoA. Reaction R00405. No gene is listed for this step.
